EMBL GEMs Campylobacter hyointestinalis subsp hyointestinalis LMG 9260: Reactions with no subsystem
Organism: Campylobacter hyointestinalis subsp hyointestinalis LMG 9260
8 reactions and 2 genes.

1. Arsenate reductase (thioredoxin), EC 1.20.4.4
   Arsenate + Reduced thioredoxin -> Arsenite + H2O + Oxidized thioredoxin  (cytosol)

2. 2-hydroxyhepta-2,4-diene-1,7-dioate isomerase
   2-Hydroxyhepta-2-4-dienedioate <-> 2-Oxohept-3-ene-1,7-dioate  (cytosol)

3. KDOCT, EC 2.7.7.38
   CTP + 3-Deoxy-D-manno-2-octulosonate -> CMP-3-deoxy-D-manno-octulosonate + Diphosphate  (cytosol)
   Genes: WP_034962860.1

4. Nicotinate phosphoribosyltransferase
   Nicotinate D-ribonucleotide + Diphosphate <-> H+ + Nicotinate + 5-Phospho-alpha-D-ribose 1-diphosphate  (cytosol)

5. SCYSSL
   2 Reduced glutathione + S-Sulfo-L-cysteine <-> L-Cysteine + Oxidized glutathione + H+ + Sulfite  (cytosol)

6. Biomass reaction
   0.000215957 10-Formyltetrahydrofolate + 0.497466 L-Alanine + 0.000215957 S-Adenosyl-L-methionine + 0.286451 L-Arginine + 0.233442 L-Asparagine + 0.233442 L-Aspartate + 52.4155 ATP + 0.00504062 Calcium + 0.00504062 Chloride + 0.000557809 CoA + 9.68419e-05 Co2+ + 0.129292 CTP + 0.000686609 Cu2+ + 0.0886878 L-Cysteine + 0.0253397 DATP + 0.0261638 DCTP + 0.0261638 DGTP + 0.0253397 DTTP + 0.000215957 FAD + 0.00650293 Fe2+ + 0.00756142 Fe3+ + 0.254849 L-Glutamine + 0.254849 L-Glutamate + 0.59329 Glycine + 0.208303 GTP + 47.0666 H2O + 0.0917461 L-Histidine + 0.281354 L-Isoleucine + 0.189029 Potassium + 0.436303 L-Leucine + 0.332324 L-Lysine + 0.148832 L-Methionine + 0.00840103 Magnesium + 0.000215957 5,10-Methylenetetrahydrofolate + 0.000669178 Mn2+ + 9.68419e-05 Menaquinol 8 + 0.00177318 NAD+ + 0.000432883 NADP+ + 0.179414 L-Phenylalanine + 0.214074 L-Proline + 0.000215957 Pyridoxal 5'-phosphate + 0.000215957 Riboflavin + 0.208977 L-Serine + 0.004201 Sulfate + 0.000215957 5,6,7,8-Tetrahydrofolate + 0.000215957 Thiamine diphosphate + 0.245675 L-Threonine + 0.0550478 L-Tryptophan + 0.133541 L-Tyrosine + 0.0968419 Undecaprenyl-diphospho-N-acetylmuramoyl-(N-acetylglucosamine)-L-ala-D-glu-meso-2,6-diaminopimeloyl-D-ala-D-ala + 0.139553 UTP + 0.409798 L-Valine + 0.000330231 Zinc -> 52.2462 ADP + 52.2462 H+ + 52.242 Phosphate + 0.749462 Diphosphate  (cytosol)

7. Sulfite reductase (ferredoxin dependent)
   8 H+ + Sulfite + 3 Ferredoxin (reduced form 4:2) -> 3 H2O + Hydrogen sulfide + 3 Ferredoxin (oxidized form 4:2)  (cytosol)

8. Pyruvate synthase
   CoA + Pyruvate + Ferredoxin (oxidized form 4:2) <-> Acetyl-CoA + CO2 + H+ + Ferredoxin (reduced form 4:2)  (cytosol)
   Genes: WP_034963657.1

Genes: WP_034962860.1, WP_034963657.1